One subsystem of Lactobacillus taiwanensis strain 107u (Tjmoutinho/Lactobacillus), a genome-scale metabolic model of Lactobacillus taiwanensis: 6 reactions and 1 gene.
The model file names no subsystems; reactions are grouped by the subsystem or pathway that their identifiers have in BiGG, VMH, KEGG or MetaCyc, so a group may be only a fragment of its pathway.

1. hydroxycinnamoyl-CoA:anthocyanidin 3,5-diglucoside 5-O-glucoside-6'''-O-hydroxycinnamoyltransferase, EC 2.3.1.153
   4-Coumaroyl-CoA + Pelargonin <-> CoA + Pelargonidin 3-O-beta-D-glucoside 5-O-(6-coumaroyl-beta-D-glucoside)  (cytosol)
   Genes: 508451_._21_._peg_._157

2. hydroxycinnamoyl-CoA:anthocyanidin 3,5-diglucoside 5-O-glucoside-6'''-O-hydroxycinnamoyltransferase, EC 2.3.1.153
   Caffeoyl-CoA + Cyanin <-> CoA + Cyanidin 3-glucoside 5-caffeoylglucoside  (cytosol)
   Genes: 508451_._21_._peg_._157

3. hydroxycinnamoyl-CoA:anthocyanidin 3,5-diglucoside 5-O-glucoside-6'''-O-hydroxycinnamoyltransferase, EC 2.3.1.153
   Caffeoyl-CoA + Delphin <-> CoA + Delphinidin 3-glucoside 5-caffoyl-glucoside  (cytosol)
   Genes: 508451_._21_._peg_._157

4. hydroxycinnamoyl-CoA:anthocyanidin 3,5-diglucoside 5-O-glucoside-6'''-O-hydroxycinnamoyltransferase, EC 2.3.1.153
   4-Coumaroyl-CoA + Delphin <-> CoA + Delphinidin 3-O-beta-D-glucoside 5-O-(6-coumaroyl-beta-D-glucoside)  (cytosol)
   Genes: 508451_._21_._peg_._157

5. hydroxycinnamoyl-CoA:anthocyanidin 3,5-diglucoside 5-O-glucoside-6'''-O-hydroxycinnamoyltransferase, EC 2.3.1.153
   Caffeoyl-CoA + Pelargonin <-> CoA + Pelargonidin 3-glucoside 5-caffeoylglucoside  (cytosol)
   Genes: 508451_._21_._peg_._157

6. hydroxycinnamoyl-CoA:anthocyanidin 3,5-diglucoside 5-O-glucoside-6'''-O-hydroxycinnamoyltransferase, EC 2.3.1.153
   4-Coumaroyl-CoA + Cyanin <-> CoA + Cyanidin 3-O-beta-D-glucoside 5-O-(6-coumaroyl-beta-D-glucoside)  (cytosol)
   Genes: 508451_._21_._peg_._157

Subsystem: Anthocyanin biosynthesis